One subsystem of Recon3D (draeger-lab/ModelPolisher), a genome-scale metabolic model of Homo sapiens: 76 reactions and 11 genes.

- Water + Keratan Sulfate I => L-Fucose + Keratan Sulfate I, Degradation Product 1 in the extracellular space. Alpha-Fucosidase, Extracellular (EC 3.2.1.51), encoded by FUCA2. PMID 10460218, 11389735, 12604617, 2317201.
- Water + Keratan Sulfate I => L-Fucose + Keratan Sulfate I, Degradation Product 1 in the lysosome. Alpha-Fucosidase, Lysosomal (EC 3.2.1.51), encoded by FUCA1. PMID 11870229, 1769200, 2803312, 2983333.
- Water + Keratan Sulfate I, Degradation Product 1 => Protein Asparagine + Keratan Sulfate I, Degradation Product 2 in the lysosome. Glycosylasparaginase, Lysosomal (EC 3.5.1.26), encoded by AGA. PMID 1703489, 2401370, 8002961.
- Water + Keratan Sulfate I, Degradation Product 2 => N-Acetyl-D-Glucosamine + Keratan Sulfate I, Degradation Product 3 in the lysosome. Endo-Beta-N-Acetylglucosaminidase, Lysosomal (EC 3.2.1.96), no gene assigned.
- Water + Keratan Sulfate I, Degradation Product 3 => N-Acetylneuraminate + Keratan Sulfate I, Degradation Product 4 in the lysosome. Sialidase, Lysosomal (EC 3.2.1.18), encoded by CTSA and GLB1 and GALNS and NEU1. PMID 11550799, 1755850, 1794986, 1953646, 2111707, 3143362, 39554, 7213753, 7575473, 8985184, 9020182, 9054950.
- Water + Keratan Sulfate I, Degradation Product 4 <=> Proton + Sulfate + Keratan Sulfate I, Degradation Product 5 in the lysosome. Galactose-6-Sulfate Sulfatase, Lysosomal (EC 3.1.6.4), encoded by CTSA and GLB1 and GALNS and NEU1. PMID 11550799, 1755850, 1794986, 1953646, 2111707, 3143362, 39554, 7213753, 7575473, 8985184, 9020182, 9054950.
- 2 Water + Keratan Sulfate I, Degradation Product 5 => 2 D-Galactose + Keratan Sulfate I, Degradation Product 6 in the lysosome. Beta-Galactosidase, Lysosomal (EC 3.2.1.23), encoded by (CTSA and GLB1 and GALNS and NEU1) or (CTSA and GLB1). PMID 11550799, 1755850, 1794986, 1953646, 2111707, 3143362, 39554, 7213753, 7575473, 8985184, 9020182, 9054950.
- 3 Water + Keratan Sulfate I, Degradation Product 6 => Proton + 2 N-Acetyl-D-Glucosamine + Sulfate + Keratan Sulfate I, Degradation Product 8 in the lysosome. Beta-N-Acetylhexosaminidase A, Lysosomal, encoded by HEXA or (HEXA and HEXB). PMID 10336991, 11707436, 12706724, 8993162. Note that this reaction is specific to beta-N-acetylhexosaminidase A and cannot be catalyzed by beta-N-acetylhexosaminidase B (or presumably beta-N-acetylhexosaminidase S). This is also a lumped reaction, representing the cleavage of GalNAc4S or GalNAc6S and N-acetylgalactosamine 4-sulfatase or 6-sulfatase. NCD
- Water + Keratan Sulfate I, Degradation Product 8 => D-Galactose + Keratan Sulfate I, Degradation Product 9 in the lysosome. Beta-Galactosidase, Lysosomal (EC 3.2.1.23), encoded by (CTSA and GLB1 and GALNS and NEU1) or (CTSA and GLB1). PMID 11550799, 1755850, 1794986, 1953646, 2111707, 3143362, 39554, 7213753, 7575473, 8985184, 9020182, 9054950.
- 2 Water + Keratan Sulfate I, Degradation Product 9 => Proton + N-Acetyl-D-Glucosamine + Sulfate + Keratan Sulfate I, Degradation Product 11 in the lysosome. Beta-N-Acetylhexosaminidase A, Lysosomal (EC 3.2.1.52), encoded by HEXA or (HEXA and HEXB). PMID 10336991, 11707436, 12706724, 8993162. Note that this reaction is specific to beta-N-acetylhexosaminidase A and cannot be catalyzed by beta-N-acetylhexosaminidase B (or presumably beta-N-acetylhexosaminidase S). This is also a lumped reaction, representing the cleavage of GalNAc4S or GalNAc6S and N-acetylgalactosamine 4-sulfatase or 6-sulfatase. NCD
- Water + Keratan Sulfate I, Degradation Product 11 => D-Galactose + Keratan Sulfate I, Degradation Product 12 in the lysosome. Beta-Galactosidase, Lysosomal (EC 3.2.1.23), encoded by (CTSA and GLB1 and GALNS and NEU1) or (CTSA and GLB1). PMID 11550799, 1755850, 1794986, 1953646, 2111707, 3143362, 39554, 7213753, 7575473, 8985184, 9020182, 9054950.
- 2 Water + Keratan Sulfate I, Degradation Product 12 => Proton + N-Acetyl-D-Glucosamine + Sulfate + Keratan Sulfate I, Degradation Product 14 in the lysosome. Beta-N-Acetylhexosaminidase A, Lysosomal (EC 3.2.1.52), encoded by HEXA or (HEXA and HEXB). PMID 10336991, 11707436, 12706724, 8993162. Note that this reaction is specific to beta-N-acetylhexosaminidase A and cannot be catalyzed by beta-N-acetylhexosaminidase B (or presumably beta-N-acetylhexosaminidase S). This is also a lumped reaction, representing the cleavage of GalNAc4S or GalNAc6S and N-acetylgalactosamine 4-sulfatase or 6-sulfatase. NCD
- Water + Keratan Sulfate I, Degradation Product 14 => D-Galactose + Keratan Sulfate I, Degradation Product 15 in the lysosome. Beta-Galactosidase, Lysosomal (EC 3.2.1.23), encoded by (CTSA and GLB1 and GALNS and NEU1) or (CTSA and GLB1). PMID 11550799, 1755850, 1794986, 1953646, 2111707, 3143362, 39554, 7213753, 7575473, 8985184, 9020182, 9054950.
- 2 Water + Keratan Sulfate I, Degradation Product 15 => Proton + N-Acetyl-D-Glucosamine + Sulfate + Keratan Sulfate I, Degradation Product 17 in the lysosome. Beta-N-Acetylhexosaminidase A, Lysosomal (EC 3.2.1.52), encoded by HEXA or (HEXA and HEXB). PMID 10336991, 11707436, 12706724, 8993162. Note that this reaction is specific to beta-N-acetylhexosaminidase A and cannot be catalyzed by beta-N-acetylhexosaminidase B (or presumably beta-N-acetylhexosaminidase S). This is also a lumped reaction, representing the cleavage of GalNAc4S or GalNAc6S and N-acetylgalactosamine 4-sulfatase or 6-sulfatase. NCD
- Water + Keratan Sulfate I, Degradation Product 17 => D-Galactose + Keratan Sulfate I, Degradation Product 18 in the lysosome. Beta-Galactosidase, Lysosomal (EC 3.2.1.23), encoded by (CTSA and GLB1 and GALNS and NEU1) or (CTSA and GLB1). PMID 11550799, 1755850, 1794986, 1953646, 2111707, 3143362, 39554, 7213753, 7575473, 8985184, 9020182, 9054950.
- 2 Water + Keratan Sulfate I, Degradation Product 18 => Proton + N-Acetyl-D-Glucosamine + Sulfate + Keratan Sulfate I, Degradation Product 20 in the lysosome. Beta-N-Acetylhexosaminidase A, Lysosomal (EC 3.2.1.52), encoded by HEXA or (HEXA and HEXB). PMID 10336991, 11707436, 12706724, 8993162. Note that this reaction is specific to beta-N-acetylhexosaminidase A and cannot be catalyzed by beta-N-acetylhexosaminidase B (or presumably beta-N-acetylhexosaminidase S). This is also a lumped reaction, representing the cleavage of GalNAc4S or GalNAc6S and N-acetylgalactosamine 4-sulfatase or 6-sulfatase. NCD
- Water + Keratan Sulfate I, Degradation Product 20 => D-Galactose + Keratan Sulfate I, Degradation Product 21 in the lysosome. Beta-Galactosidase, Lysosomal (EC 3.2.1.23), encoded by (CTSA and GLB1 and GALNS and NEU1) or (CTSA and GLB1). PMID 11550799, 1755850, 1794986, 1953646, 2111707, 3143362, 39554, 7213753, 7575473, 8985184, 9020182, 9054950.
- 2 Water + Keratan Sulfate I, Degradation Product 21 => Proton + N-Acetyl-D-Glucosamine + Sulfate + Keratan Sulfate I, Degradation Product 23 in the lysosome. Beta-N-Acetylhexosaminidase A, Lysosomal (EC 3.2.1.52), encoded by HEXA or (HEXA and HEXB). PMID 10336991, 11707436, 12706724, 8993162. Note that this reaction is specific to beta-N-acetylhexosaminidase A and cannot be catalyzed by beta-N-acetylhexosaminidase B (or presumably beta-N-acetylhexosaminidase S). This is also a lumped reaction, representing the cleavage of GalNAc4S or GalNAc6S and N-acetylgalactosamine 4-sulfatase or 6-sulfatase. NCD
- Water + Keratan Sulfate I, Degradation Product 23 => D-Galactose + Keratan Sulfate I, Degradation Product 24 in the lysosome. Beta-Galactosidase, Lysosomal (EC 3.2.1.23), encoded by (CTSA and GLB1 and GALNS and NEU1) or (CTSA and GLB1). PMID 11550799, 1755850, 1794986, 1953646, 2111707, 3143362, 39554, 7213753, 7575473, 8985184, 9020182, 9054950.
- 2 Water + Keratan Sulfate I, Degradation Product 24 => Proton + N-Acetyl-D-Glucosamine + Sulfate + Keratan Sulfate I, Degradation Product 26 in the lysosome. Beta-N-Acetylhexosaminidase A, Lysosomal (EC 3.2.1.52), encoded by HEXA or (HEXA and HEXB). PMID 10336991, 11707436, 12706724, 8993162. Note that this reaction is specific to beta-N-acetylhexosaminidase A and cannot be catalyzed by beta-N-acetylhexosaminidase B (or presumably beta-N-acetylhexosaminidase S). This is also a lumped reaction, representing the cleavage of GalNAc4S or GalNAc6S and N-acetylgalactosamine 4-sulfatase or 6-sulfatase. NCD
- Water + Keratan Sulfate I, Degradation Product 26 => D-Galactose + Keratan Sulfate I, Degradation Product 27 in the lysosome. Beta-Galactosidase, Lysosomal (EC 3.2.1.23), encoded by (CTSA and GLB1 and GALNS and NEU1) or (CTSA and GLB1). PMID 11550799, 1755850, 1794986, 1953646, 2111707, 3143362, 39554, 7213753, 7575473, 8985184, 9020182, 9054950.
- 2 Water + Keratan Sulfate I, Degradation Product 27 => Proton + N-Acetyl-D-Glucosamine + Sulfate + Keratan Sulfate I, Degradation Product 29 in the lysosome. Beta-N-Acetylhexosaminidase A, Lysosomal (EC 3.2.1.52), encoded by HEXA or (HEXA and HEXB). PMID 10336991, 11707436, 12706724, 8993162. Note that this reaction is specific to beta-N-acetylhexosaminidase A and cannot be catalyzed by beta-N-acetylhexosaminidase B (or presumably beta-N-acetylhexosaminidase S). This is also a lumped reaction, representing the cleavage of GalNAc4S or GalNAc6S and N-acetylgalactosamine 4-sulfatase or 6-sulfatase. NCD
- Water + Keratan Sulfate I, Degradation Product 29 => D-Galactose + Keratan Sulfate I, Degradation Product 30 in the lysosome. Beta-Galactosidase, Lysosomal (EC 3.2.1.23), encoded by (CTSA and GLB1 and GALNS and NEU1) or (CTSA and GLB1). PMID 11550799, 1755850, 1794986, 1953646, 2111707, 3143362, 39554, 7213753, 7575473, 8985184, 9020182, 9054950.
- 2 Water + Keratan Sulfate I, Degradation Product 30 => Proton + N-Acetyl-D-Glucosamine + Sulfate + Keratan Sulfate I, Degradation Product 32 in the lysosome. Beta-N-Acetylhexosaminidase A, Lysosomal (EC 3.2.1.52), encoded by HEXA or (HEXA and HEXB). PMID 10336991, 11707436, 12706724, 8993162. Note that this reaction is specific to beta-N-acetylhexosaminidase A and cannot be catalyzed by beta-N-acetylhexosaminidase B (or presumably beta-N-acetylhexosaminidase S). This is also a lumped reaction, representing the cleavage of GalNAc4S or GalNAc6S and N-acetylgalactosamine 4-sulfatase or 6-sulfatase. NCD
- Water + Keratan Sulfate I, Degradation Product 32 => D-Galactose + Keratan Sulfate I, Degradation Product 33 in the lysosome. Beta-Galactosidase, Lysosomal (EC 3.2.1.23), encoded by (CTSA and GLB1 and GALNS and NEU1) or (CTSA and GLB1). PMID 11550799, 1755850, 1794986, 1953646, 2111707, 3143362, 39554, 7213753, 7575473, 8985184, 9020182, 9054950.
- 2 Water + Keratan Sulfate I, Degradation Product 33 => Proton + N-Acetyl-D-Glucosamine + Sulfate + Keratan Sulfate I, Degradation Product 35 in the lysosome. Beta-N-Acetylhexosaminidase A, Lysosomal (EC 3.2.1.52), encoded by HEXA or (HEXA and HEXB). PMID 10336991, 11707436, 12706724, 8993162. Note that this reaction is specific to beta-N-acetylhexosaminidase A and cannot be catalyzed by beta-N-acetylhexosaminidase B (or presumably beta-N-acetylhexosaminidase S). This is also a lumped reaction, representing the cleavage of GalNAc4S or GalNAc6S and N-acetylgalactosamine 4-sulfatase or 6-sulfatase. NCD
- Water + Keratan Sulfate I, Degradation Product 35 => D-Galactose + Keratan Sulfate I, Degradation Product 36 in the lysosome. Beta-Galactosidase, Lysosomal (EC 3.2.1.23), encoded by (CTSA and GLB1 and GALNS and NEU1) or (CTSA and GLB1). PMID 11550799, 1755850, 1794986, 1953646, 2111707, 3143362, 39554, 7213753, 7575473, 8985184, 9020182, 9054950.
- 2 Water + Keratan Sulfate I, Degradation Product 36 => Proton + N-Acetyl-D-Glucosamine + Sulfate + Keratan Sulfate I, Degradation Product 38 in the lysosome. Beta-N-Acetylhexosaminidase A, Lysosomal (EC 3.2.1.52), encoded by HEXA or (HEXA and HEXB). PMID 10336991, 11707436, 12706724, 8993162. Note that this reaction is specific to beta-N-acetylhexosaminidase A and cannot be catalyzed by beta-N-acetylhexosaminidase B (or presumably beta-N-acetylhexosaminidase S). This is also a lumped reaction, representing the cleavage of GalNAc4S or GalNAc6S and N-acetylgalactosamine 4-sulfatase or 6-sulfatase. NCD
- Water + Keratan Sulfate I, Degradation Product 38 => D-Galactose + Keratan Sulfate I, Degradation Product 39 in the lysosome. Beta-Galactosidase, Lysosomal (EC 3.2.1.23), encoded by (CTSA and GLB1 and GALNS and NEU1) or (CTSA and GLB1). PMID 11550799, 1755850, 1794986, 1953646, 2111707, 3143362, 39554, 7213753, 7575473, 8985184, 9020182, 9054950.
- Water + Keratan Sulfate I, Degradation Product 39 => N-Acetyl-D-Glucosamine + Keratan Sulfate I, Degradation Product 40 in the lysosome. Beta-N-Acetylhexosaminidase, Lysosomal (EC 3.2.1.52), encoded by HEXA or HEXB or (HEXA and HEXB). PMID 10336991, 11707436, 12706724, 8993162.
- Water + Keratan Sulfate I, Degradation Product 40 => D-Galactose + Keratan Sulfate I, Degradation Product 41 in the lysosome. Beta-Galactosidase, Lysosomal (EC 3.2.1.23), encoded by (CTSA and GLB1 and GALNS and NEU1) or (CTSA and GLB1). PMID 11550799, 1755850, 1794986, 1953646, 2111707, 3143362, 39554, 7213753, 7575473, 8985184, 9020182, 9054950.
- Water + Keratan Sulfate I, Degradation Product 41 => (Alpha-D-Mannosyl)2-Beta-D-Mannosyl-N-Acetylglucosamine + N-Acetyl-D-Glucosamine in the lysosome. Beta-N-Acetylhexosaminidase, Lysosomal (EC 3.2.1.52), encoded by (HEXA and HEXB) or HEXA or HEXB. PMID 10336991, 11707436, 12706724, 8993162.
- Water + Keratan Sulfate I, Degradation Product 6 <=> Proton + Sulfate + Keratan Sulfate I, Degradation Product 7 in the lysosome. N-Acetylglucosamine-6-Sulfatase, Lysosomal (EC 3.1.6.14), encoded by GNS. PMID 3196333, 3689314, 3689315.
- 2 Water + Keratan Sulfate I, Degradation Product 7 => 2 N-Acetyl-D-Glucosamine + Keratan Sulfate I, Degradation Product 8 in the lysosome. Beta-N-Acetylhexosaminidase, Lysosomal (EC 3.2.1.52), encoded by HEXA or HEXB or (HEXA and HEXB). PMID 10336991, 11707436, 12706724, 8993162.
- Water + Keratan Sulfate I, Degradation Product 9 <=> Proton + Sulfate + Keratan Sulfate I, Degradation Product 10 in the lysosome. N-Acetylglucosamine-6-Sulfatase, Lysosomal (EC 3.1.6.14), encoded by GNS. PMID 3196333, 3689314, 3689315.
- Water + Keratan Sulfate I, Degradation Product 10 => N-Acetyl-D-Glucosamine + Keratan Sulfate I, Degradation Product 11 in the lysosome. Beta-N-Acetylhexosaminidase, Lysosomal (EC 3.2.1.52), encoded by HEXA or (HEXA and HEXB). PMID 10336991, 11707436, 12706724, 8993162.
- Water + Keratan Sulfate I, Degradation Product 12 <=> Proton + Sulfate + Keratan Sulfate I, Degradation Product 13 in the lysosome. N-Acetylglucosamine-6-Sulfatase, Lysosomal (EC 3.1.6.14), encoded by GNS. PMID 3196333, 3689314, 3689315.
- Water + Keratan Sulfate I, Degradation Product 13 => N-Acetyl-D-Glucosamine + Keratan Sulfate I, Degradation Product 14 in the lysosome. Beta-N-Acetylhexosaminidase, Lysosomal (EC 3.2.1.52), encoded by HEXA or HEXB or (HEXA and HEXB). PMID 10336991, 11707436, 12706724, 8993162.
- Water + Keratan Sulfate I, Degradation Product 15 <=> Proton + Sulfate + Keratan Sulfate I, Degradation Product 16 in the lysosome. N-Acetylglucosamine-6-Sulfatase, Lysosomal (EC 3.1.6.14), encoded by GNS. PMID 3196333, 3689314, 3689315.
- Water + Keratan Sulfate I, Degradation Product 16 => N-Acetyl-D-Glucosamine + Keratan Sulfate I, Degradation Product 17 in the lysosome. Beta-N-Acetylhexosaminidase, Lysosomal (EC 3.2.1.52), encoded by HEXA or HEXB or (HEXA and HEXB). PMID 10336991, 11707436, 12706724, 8993162.
- Water + Keratan Sulfate I, Degradation Product 18 <=> Proton + Sulfate + Keratan Sulfate I, Degradation Product 19 in the lysosome. N-Acetylglucosamine-6-Sulfatase, Lysosomal (EC 3.1.6.14), encoded by GNS. PMID 3196333, 3689314, 3689315.
- Water + Keratan Sulfate I, Degradation Product 19 => N-Acetyl-D-Glucosamine + Keratan Sulfate I, Degradation Product 20 in the lysosome. Beta-N-Acetylhexosaminidase, Lysosomal (EC 3.2.1.52), encoded by (HEXA and HEXB) or HEXA or HEXB. PMID 10336991, 11707436, 12706724, 8993162.
- Water + Keratan Sulfate I, Degradation Product 21 <=> Proton + Sulfate + Keratan Sulfate I, Degradation Product 22 in the lysosome. N-Acetylglucosamine-6-Sulfatase, Lysosomal (EC 3.1.6.14), encoded by GNS. PMID 3196333, 3689314, 3689315.
- Water + Keratan Sulfate I, Degradation Product 22 => N-Acetyl-D-Glucosamine + Keratan Sulfate I, Degradation Product 23 in the lysosome. Beta-N-Acetylhexosaminidase, Lysosomal (EC 3.2.1.52), encoded by (HEXA and HEXB) or HEXA or HEXB. PMID 10336991, 11707436, 12706724, 8993162.
- Water + Keratan Sulfate I, Degradation Product 24 <=> Proton + Sulfate + Keratan Sulfate I, Degradation Product 25 in the lysosome. N-Acetylglucosamine-6-Sulfatase, Lysosomal (EC 3.1.6.14), encoded by GNS. PMID 3196333, 3689314, 3689315.
- Water + Keratan Sulfate I, Degradation Product 25 => N-Acetyl-D-Glucosamine + Keratan Sulfate I, Degradation Product 26 in the lysosome. Beta-N-Acetylhexosaminidase, Lysosomal (EC 3.2.1.52), encoded by (HEXA and HEXB) or HEXA or HEXB. PMID 10336991, 11707436, 12706724, 8993162.
- Water + Keratan Sulfate I, Degradation Product 27 <=> Proton + Sulfate + Keratan Sulfate I, Degradation Product 28 in the lysosome. N-Acetylglucosamine-6-Sulfatase, Lysosomal (EC 3.1.6.14), encoded by GNS. PMID 3196333, 3689314, 3689315.
- Water + Keratan Sulfate I, Degradation Product 28 => N-Acetyl-D-Glucosamine + Keratan Sulfate I, Degradation Product 29 in the lysosome. Beta-N-Acetylhexosaminidase, Lysosomal (EC 3.2.1.52), encoded by HEXA or HEXB or (HEXA and HEXB). PMID 10336991, 11707436, 12706724, 8993162.
- Water + Keratan Sulfate I, Degradation Product 30 <=> Proton + Sulfate + Keratan Sulfate I, Degradation Product 31 in the lysosome. N-Acetylglucosamine-6-Sulfatase, Lysosomal (EC 3.1.6.14), encoded by GNS. PMID 3196333, 3689314, 3689315.
- Water + Keratan Sulfate I, Degradation Product 31 => N-Acetyl-D-Glucosamine + Keratan Sulfate I, Degradation Product 32 in the lysosome. Beta-N-Acetylhexosaminidase, Lysosomal (EC 3.2.1.52), encoded by HEXA or (HEXA and HEXB). PMID 10336991, 11707436, 12706724, 8993162.
- Water + Keratan Sulfate I, Degradation Product 33 <=> Proton + Sulfate + Keratan Sulfate I, Degradation Product 34 in the lysosome. N-Acetylglucosamine-6-Sulfatase, Lysosomal (EC 3.1.6.14), encoded by GNS. PMID 3196333, 3689314, 3689315.
- Water + Keratan Sulfate I, Degradation Product 34 => N-Acetyl-D-Glucosamine + Keratan Sulfate I, Degradation Product 35 in the lysosome. Beta-N-Acetylhexosaminidase, Lysosomal (EC 3.2.1.52), encoded by (HEXA and HEXB) or HEXA or HEXB. PMID 10336991, 11707436, 12706724, 8993162.
- Water + Keratan Sulfate I, Degradation Product 36 <=> Proton + Sulfate + Keratan Sulfate I, Degradation Product 37 in the lysosome. N-Acetylglucosamine-6-Sulfatase, Lysosomal (EC 3.1.6.14), encoded by GNS. PMID 3196333, 3689314, 3689315.
- Water + Keratan Sulfate I, Degradation Product 37 => N-Acetyl-D-Glucosamine + Keratan Sulfate I, Degradation Product 38 in the lysosome. Beta-N-Acetylhexosaminidase, Lysosomal (EC 3.2.1.52), encoded by (HEXA and HEXB) or HEXA or HEXB. PMID 10336991, 11707436, 12706724, 8993162.
- Water + Keratan Sulfate Ii (Core 2-Linked), Degradation Product 1 <=> Proton + Sulfate + Keratan Sulfate Ii (Core 2-Linked), Degradation Product 2 in the lysosome. Galactose-6-Sulfate Sulfatase, Lysosomal (EC 3.1.6.4), encoded by CTSA and GLB1 and GALNS and NEU1. PMID 11550799, 1755850, 1794986, 1953646, 2111707, 3143362, 39554, 7213753, 7575473, 8985184, 9020182, 9054950.
- 2 Water + Keratan Sulfate Ii (Core 2-Linked), Degradation Product 2 => 2 D-Galactose + Keratan Sulfate Ii (Core 2-Linked), Degradation Product 3 in the lysosome. Beta-Galactosidase, Lysosomal (EC 3.2.1.23), encoded by (CTSA and GLB1 and GALNS and NEU1) or (CTSA and GLB1). PMID 11550799, 1755850, 1794986, 1953646, 2111707, 3143362, 39554, 7213753, 7575473, 8985184, 9020182, 9054950.
- 2 Water + Keratan Sulfate Ii (Core 2-Linked), Degradation Product 3 => Proton + N-Acetyl-D-Glucosamine + Sulfate + Keratan Sulfate Ii (Core 2-Linked), Degradation Product 5 in the lysosome. Beta-N-Acetylhexosaminidase A, Lysosomal (EC 3.2.1.52), encoded by HEXA or (HEXA and HEXB). PMID 10336991, 11707436, 12706724, 8993162. Note that this reaction is specific to beta-N-acetylhexosaminidase A and cannot be catalyzed by beta-N-acetylhexosaminidase B (or presumably beta-N-acetylhexosaminidase S). This is also a lumped reaction, representing the cleavage of GalNAc4S or GalNAc6S and N-acetylgalactosamine 4-sulfatase or 6-sulfatase. NCD
- Water + Keratan Sulfate Ii (Core 2-Linked), Degradation Product 5 => D-Galactose + Keratan Sulfate Ii (Core 2-Linked), Degradation Product 6 in the lysosome. Beta-Galactosidase, Lysosomal (EC 3.2.1.23), encoded by (CTSA and GLB1 and GALNS and NEU1) or (CTSA and GLB1). PMID 11550799, 1755850, 1794986, 1953646, 2111707, 3143362, 39554, 7213753, 7575473, 8985184, 9020182, 9054950.
- 2 Water + Keratan Sulfate Ii (Core 2-Linked), Degradation Product 6 => Proton + N-Acetyl-D-Glucosamine + Sulfate + Keratan Sulfate Ii (Core 2-Linked), Degradation Product 8 in the lysosome. Beta-N-Acetylhexosaminidase A, Lysosomal (EC 3.2.1.52), encoded by HEXA or (HEXA and HEXB). PMID 10336991, 11707436, 12706724, 8993162. Note that this reaction is specific to beta-N-acetylhexosaminidase A and cannot be catalyzed by beta-N-acetylhexosaminidase B (or presumably beta-N-acetylhexosaminidase S). This is also a lumped reaction, representing the cleavage of GalNAc4S or GalNAc6S and N-acetylgalactosamine 4-sulfatase or 6-sulfatase. NCD
- Water + Keratan Sulfate Ii (Core 2-Linked), Degradation Product 8 => D-Galactose + Keratan Sulfate Ii (Core 2-Linked), Degradation Product 9 in the lysosome. Beta-Galactosidase, Lysosomal (EC 3.2.1.23), encoded by (CTSA and GLB1 and GALNS and NEU1) or (CTSA and GLB1). PMID 11550799, 1755850, 1794986, 1953646, 2111707, 3143362, 39554, 7213753, 7575473, 8985184, 9020182, 9054950.
- Water + Keratan Sulfate Ii (Core 2-Linked), Degradation Product 9 => N-Acetyl-D-Glucosamine + F1Alpha in the lysosome. Beta-N-Acetylhexosaminidase, Lysosomal (EC 3.2.1.52), encoded by (HEXA and HEXB) or HEXA or HEXB. PMID 10336991, 11707436, 12706724, 8993162.
- Water + F1Alpha => D-Galactose + Core 6 in the lysosome. Beta-Galactosidase, Lysosomal (EC 3.2.1.18), encoded by (CTSA and GLB1 and GALNS and NEU1) or (CTSA and GLB1). PMID 11550799, 1755850, 1794986, 1953646, 2111707, 3143362, 39554, 7213753, 7575473, 8985184, 9020182, 9054950.
- Water + Core 6 => N-Acetyl-D-Glucosamine + Tn Antigen in the lysosome. N-Acetylglucosaminidase, Lysosomal, no gene assigned. EC 3.2.1.- This reaction is my best guess at how the GlcNAc-beta-1,6-GalNAc linkage is cleaved. NCD
- Proton + Uridine Diphosphate + Tn Antigen => Protein-Linked Serine Or Threonine Residue (O-Glycosylation Site) + Uridine-5'-Diphosphate-N-Acetyl-D-Galactosamine in the lysosome. N-Acetylgalactosaminidase, Alpha- (EC 3.2.1.49), encoded by NAGA. PMID 2174888, 2551294. Alpha-galactosidase B NJ
- Proton + Uridine Diphosphate + Tn Antigen => Protein-Linked Serine Residue (Glycosaminoglycan Attachment Site) + Uridine-5'-Diphosphate-N-Acetyl-D-Galactosamine in the lysosome. Alpha-N-Acetylgalactosaminidase (EC 3.2.1.49), encoded by NAGA.
- Water + Keratan Sulfate Ii (Core 2-Linked), Degradation Product 3 <=> Proton + Sulfate + Keratan Sulfate Ii (Core 2-Linked), Degradation Product 4 in the lysosome. N-Acetylglucosamine-6-Sulfatase, Lysosomal (EC 3.1.6.14), encoded by GNS. PMID 3196333, 3689314, 3689315.
- Water + Keratan Sulfate Ii (Core 2-Linked), Degradation Product 4 => N-Acetyl-D-Glucosamine + Keratan Sulfate Ii (Core 2-Linked), Degradation Product 5 in the lysosome. Beta-N-Acetylhexosaminidase, Lysosomal (EC 3.2.1.52), encoded by (HEXA and HEXB) or HEXA or HEXB. PMID 10336991, 11707436, 12706724, 8993162.
- Water + Keratan Sulfate Ii (Core 2-Linked), Degradation Product 6 <=> Proton + Sulfate + Keratan Sulfate Ii (Core 2-Linked), Degradation Product 7 in the lysosome. N-Acetylglucosamine-6-Sulfatase, Lysosomal (EC 3.1.6.14), encoded by GNS. PMID 3196333, 3689314, 3689315.
- Water + Keratan Sulfate Ii (Core 2-Linked), Degradation Product 7 => N-Acetyl-D-Glucosamine + Keratan Sulfate Ii (Core 2-Linked), Degradation Product 8 in the lysosome. Beta-N-Acetylhexosaminidase, Lysosomal (EC 3.2.1.52), encoded by HEXA or HEXB or (HEXA and HEXB). PMID 10336991, 11707436, 12706724, 8993162.
- Water + Keratan Sulfate Ii (Core 4-Linked), Degradation Product 1 <=> Proton + Sulfate + Keratan Sulfate Ii (Core 4-Linked), Degradation Product 2 in the lysosome. Galactose-6-Sulfate Sulfatase, Lysosomal (EC 3.1.6.4), encoded by CTSA and GLB1 and GALNS and NEU1. PMID 11550799, 1755850, 1794986, 1953646, 2111707, 3143362, 39554, 7213753, 7575473, 8985184, 9020182, 9054950.
- 2 Water + Keratan Sulfate Ii (Core 4-Linked), Degradation Product 2 => 2 D-Galactose + Keratan Sulfate Ii (Core 4-Linked), Degradation Product 3 in the lysosome. Beta-Galactosidase, Lysosomal (EC 3.2.1.23), encoded by (CTSA and GLB1 and GALNS and NEU1) or (CTSA and GLB1). PMID 11550799, 1755850, 1794986, 1953646, 2111707, 3143362, 39554, 7213753, 7575473, 8985184, 9020182, 9054950.
- 3 Water + Keratan Sulfate Ii (Core 4-Linked), Degradation Product 3 => Proton + 2 N-Acetyl-D-Glucosamine + Sulfate + Keratan Sulfate Ii (Core 2-Linked), Degradation Product 5 in the lysosome. Beta-N-Acetylhexosaminidase A, Lysosomal, encoded by HEXA or (HEXA and HEXB). PMID 10336991, 11707436, 12706724, 8993162. Note that this reaction is specific to beta-N-acetylhexosaminidase A and cannot be catalyzed by beta-N-acetylhexosaminidase B (or presumably beta-N-acetylhexosaminidase S). This is also a lumped reaction, representing the cleavage of GalNAc4S or GalNAc6S and N-acetylgalactosamine 4-sulfatase or 6-sulfatase. NCD
- Water + Keratan Sulfate Ii (Core 4-Linked), Degradation Product 3 <=> Proton + Sulfate + Keratan Sulfate Ii (Core 4-Linked), Degradation Product 4 in the lysosome. N-Acetylglucosamine-6-Sulfatase, Lysosomal (EC 3.1.6.14), encoded by GNS. PMID 3196333, 3689314, 3689315.
- 2 Water + Keratan Sulfate Ii (Core 4-Linked), Degradation Product 4 => 2 N-Acetyl-D-Glucosamine + Keratan Sulfate Ii (Core 2-Linked), Degradation Product 5 in the lysosome. Beta-N-Acetylhexosaminidase, Lysosomal (EC 3.2.1.52), encoded by (HEXA and HEXB) or HEXA or HEXB. PMID 10336991, 11707436, 12706724, 8993162.
- Water + Keratan Sulfate Ii (Core 2-Linked) => N-Acetylneuraminate + Keratan Sulfate Ii (Core 2-Linked), Degradation Product 1 in the lysosome. Sialidase, Lysosomal (EC 3.2.1.18), encoded by CTSA and GLB1 and GALNS and NEU1. PMID 11550799, 1755850, 1794986, 1953646, 2111707, 3143362, 39554, 7213753, 7575473, 8985184, 9020182, 9054950.
- Water + Keratan Sulfate Ii (Core 4-Linked) => N-Acetylneuraminate + Keratan Sulfate Ii (Core 4-Linked), Degradation Product 1 in the lysosome. Sialidase, Lysosomal (EC 3.2.1.18), encoded by CTSA and GLB1 and GALNS and NEU1. PMID 11550799, 1755850, 1794986, 1953646, 2111707, 3143362, 39554, 7213753, 7575473, 8985184, 9020182, 9054950.

Subsystem: Keratan sulfate degradation